Pathway: Exopolysaccharide biosynthesis - Dehalococcoides mccartyi 195
KEGG pathway det00543
Organism: Dehalococcoides mccartyi 195 (Prokaryotes > Bacteria > Chloroflexota > Dehalococcoides)
The steps and any description are KEGG's general ones. This genome's genes are matched to them by orthology.
Class: Metabolism > Glycan biosynthesis and metabolism

[Genes]
  cysE (DET1588): serine O-acetyltransferase [K00640; EC 2.3.1.30]
